Listeria monocytogenes ATCC 19117 (complicatedZ/CGP): Glutamate metabolism
Organism: Listeria monocytogenes ATCC 19117
9 reactions and 23 genes.

reaction | equation | compartment | EC | gene rule | PMID
D-alanine transaminase | 2-Oxoglutarate + D-alanine <=> D-Glutamate + Pyruvate | cytosol | 2.6.1.21 | ATE45_RS10610 or WP_003727356.1 | -
D-Glutamate hydro-lyase (cyclizing) | D-Glutamate <=> 5-Oxo-D-proline + H2O | cytosol | - | WP_003726647.1 or ATE45_RS10200 | -
glutamate racemase | D-Glutamate <=> L-glutamate | cytosol | 5.1.1.3 | 882095.3.1249.peg | -
ATP:L-glutamate 1-phosphotransferase | ATP + L-glutamate + H+ <=> ADP + L-Glutamyl 1-phosphate | cytosol | - | WP_003726582.1 or ATE45_RS00410 | -
Glutamine Synthetase | ATP + L-glutamate + Ammonium => ADP + L-glutamine + H+ + phosphate | cytosol | 6.3.1.2 | 882095.3.1317_18.peg | -
L-Glutamate:NADP+ oxidoreductase (transaminating) | 2 L-glutamate + NADP+ <=> 2-Oxoglutarate + L-glutamine + H+ + NADPH | cytosol | 1.4.1.13 | ATE45_RS11310 and (ATE45_RS04985 or ATE45_RS04845 or ATE45_RS12790 or ATE45_RS11315 or ATE45_RS04980 or ATE45_RS12795) | -
glutamate dehydrogenase (NADP) | L-glutamate + H2O + NADP+ <=> 2-Oxoglutarate + H+ + NADPH + Ammonium | cytosol | 1.4.1.4 | 882095.3.598_8.peg | -
glutamate synthase (NADH2) | 2-Oxoglutarate + L-glutamine + H+ + NADH => 2 L-glutamate + NAD+ | cytosol | 1.4.1.13 | 882095.3.1754_2.peg or 882095.3.1755_1.peg | -
Glutamate Decarboxylase | L-glutamate + H+ => 4-Aminobutanoate + CO2 | cytosol | 4.1.1.15 | (WP_003726490.1 or WP_003727714.1 or ATE45_RS14405 or ATE45_RS00280) or ATE45_RS01625 | -

Genes: ATE45_RS10610, WP_003727356.1, WP_003726582.1, ATE45_RS00410, 882095.3.1317_18.peg, WP_003726490.1, WP_003727714.1, ATE45_RS14405, ATE45_RS00280, ATE45_RS01625, 882095.3.598_8.peg, WP_003726647.1, ATE45_RS10200, ATE45_RS11310, ATE45_RS04985, ATE45_RS04845, ATE45_RS12790, ATE45_RS11315, ATE45_RS04980, ATE45_RS12795, 882095.3.1249.peg, 882095.3.1754_2.peg, 882095.3.1755_1.peg